Lysine biosynthesis in an organism or community that the file does not name
Subsystem of P3_A3 (Mvgnu/glyclact), a genome-scale metabolic model of an organism or community that the file does not name. It holds 3 reactions and 3 genes.
The model file names no subsystems; reactions are grouped by the subsystem or pathway that their identifiers have in BiGG, VMH, KEGG or MetaCyc, so a group may be only a fragment of its pathway.

1. L-2,3,4,5-tetrahydrodipicolinate N2-acetyltransferase (THPAT), EC 2.3.1.-, 2.3.1.89
   Acetyl-CoA + H2O + 2,3,4,5-Tetrahydrodipicolinate <-> CoA + N-Acetyl-L-2-amino-6-oxopimelate  (cytosol)
   Genes: AGLDBDBL_01773
   Rhea 13085, 13086; KEGG R04364; MetaNetX MNXR95864

2. E N-acetyl-L,L-diaminopimelate aminotransferase (ADAPAT), EC 2.6.1.-
   L-Glutamate + N-Acetyl-L-2-amino-6-oxopimelate <-> 2-Oxoglutarate + N6-Acetyl-LL-2,6-diaminoheptanedioate  (cytosol)
   Rhea 25315, 25316; KEGG R04467; MetaNetX MNXR95434

3. N-acetyl-L,L-diaminopimelate deacetylase (DAPDA), EC 3.5.1.47
   H2O + N6-Acetyl-LL-2,6-diaminoheptanedioate <-> LL-2,6-Diaminoheptanedioate + Acetate  (cytosol)
   Genes: AGLDBDBL_01772 or AGLDBDBL_02421
   Rhea 20405, 20406; KEGG R02733; MetaNetX MNXR97140

Genes: AGLDBDBL_01772, AGLDBDBL_02421, AGLDBDBL_01773